Cardiolipin Biosynthesis CL(16:0/16:0/16:1(9Z)/18:1(9Z)) (SMP0092439, PW093460)

Organism: Rattus norvegicus
Category: Metabolic

Description
Cardiolipin (CL) is an important component of the inner mitochondrial membrane where it constitutes about 20% of the total lipid composition. It is essential for the optimal function of numerous enzymes that are involved in mitochondrial energy metabolism (Wikipedia). Cardiolipin biosynthesis occurs mainly in the mitochondria, but there also exists an alternative synthesis route for CDP-diacylglycerol that takes place in the endoplasmic reticulum. This second route may supplement this pathway. All membrane-localized enzymes are coloured dark green in the image. First, dihydroxyacetone phosphate (or glycerone phosphate) from glycolysis is used by the cytosolic enzyme glycerol-3-phosphate dehydrogenase [NAD(+)] to synthesize sn-glycerol 3-phosphate. Second, the mitochondrial outer membrane enzyme glycerol-3-phosphate acyltransferase esterifies an acyl-group to the sn-1 position of sn-glycerol 3-phosphate to form 1-acyl-sn-glycerol 3-phosphate (lysophosphatidic acid or LPA). Third, the enzyme 1-acyl-sn-glycerol-3-phosphate acyltransferase converts LPA into phosphatidic acid (PA or 1,2-diacyl-sn-glycerol 3-phosphate) by esterifying an acyl-group to the sn-2 position of the glycerol backbone. PA is then transferred to the inner mitochondrial membrane to continue cardiolipin synthesis. Fourth, magnesium-dependent phosphatidate cytidylyltransferase catalyzes the conversion of PA into CDP-diacylglycerol. Fifth, CDP-diacylglycerol--glycerol-3-phosphate 3-phosphatidyltransferase synthesizes phosphatidylglycerophosphate (PGP). Sixth, phosphatidylglycerophosphatase and protein-tyrosine phosphatase dephosphorylates PGP to form phosphatidylglycerol (PG). Last, cardiolipin synthase catalyzes the synthesis of cardiolipin by transferring a phosphatidyl group from a second CDP-diacylglycerol to PG. It requires a divalent metal cation cofactor.

Proteins
Phosphatidate cytidylyltransferase (Cds2, G3V8W2); Phosphatidylglycerophosphatase and protein-tyrosine phosphatase 1 (Ptpmt1, G3V7B6); CDP-diacylglycerol--glycerol-3-phosphate 3-phosphatidyltransferase (Pgs1, D4A5W8); Cardiolipin synthase (CMP-forming) (Crls1, Q5U2V5); Glycerol-3-phosphate dehydrogenase [NAD(+)] (Gpd1l, D3ZAP9); Glycerol-3-phosphate acyltransferase 2, mitochondrial (Gpat2, D3ZI76); 1-acylglycerol-3-phosphate O-acyltransferase 1

Metabolites
CDP-DG(16:0/16:0); CDP-DG(16:1(9Z)/18:1(9Z)); CL(16:0/16:0/16:1(9Z)/18:1(9Z)); Coenzyme A; Cytidine monophosphate; Cytidine triphosphate; Dihydroxyacetone phosphate; Glycerol 3-phosphate; Hydrogen Ion; LPA(16:0/0:0); NAD; NADH; PA(16:0/16:0); PG(16:0/16:0); PGP(16:0/16:0); Palmityl-CoA; Phosphate; Pyrophosphate; Water

Steps
1. NADH + Dihydroxyacetone phosphate + Hydrogen Ion => NAD + Glycerol 3-phosphate; enzyme: Glycerol-3-phosphate dehydrogenase [NAD(+)], cytoplasmic (Gpd1l)
2. Palmityl-CoA + Glycerol 3-phosphate => Coenzyme A + LPA(16:0/0:0); enzyme: Glycerol-3-phosphate acyltransferase 2, mitochondrial (Gpat2)
3. Palmityl-CoA + LPA(16:0/0:0) => Coenzyme A + PA(16:0/16:0); enzyme: 1-acylglycerol-3-phosphate O-acyltransferase 1
4. Transport: PA(16:0/16:0) [Mitochondrial Outer Membrane] => PA(16:0/16:0) [Mitochondrial Inner Membrane]
5. Cytidine triphosphate + PA(16:0/16:0) => Pyrophosphate + CDP-DG(16:0/16:0); enzyme: Phosphatidate cytidylyltransferase (Cds2); EC 2.7.7.41
6. Glycerol 3-phosphate + CDP-DG(16:0/16:0) => Cytidine monophosphate + PGP(16:0/16:0); enzyme: CDP-diacylglycerol--glycerol-3-phosphate 3-phosphatidyltransferase (Pgs1); EC 2.7.8.5
7. Water + PGP(16:0/16:0) => PG(16:0/16:0) + Phosphate; enzyme: Phosphatidylglycerophosphatase and protein-tyrosine phosphatase 1 (Ptpmt1)
8. PG(16:0/16:0) + CDP-DG(16:1(9Z)/18:1(9Z)) => Cytidine monophosphate + CL(16:0/16:0/16:1(9Z)/18:1(9Z)); enzyme: Cardiolipin synthase (CMP-forming) (Crls1)

Linked pathways
Glycolysis via Dihydroxyacetone phosphate